Methylglyoxal Metabolism in an organism or community that the file does not name
Subsystem of P3_B3 (Mvgnu/glyclact), a genome-scale metabolic model of an organism or community that the file does not name. It holds 5 reactions and 13 genes.
The model file names no subsystems; reactions are grouped by the subsystem or pathway that their identifiers have in BiGG, VMH, KEGG or MetaCyc, so a group may be only a fragment of its pathway.

1. Methylglyoxal synthase (MGSA), EC 4.2.3.3
   Dihydroxyacetone phosphate => Methylglyoxal + Phosphate  (cytosol)
   Genes: KONNABIK_03150 (can also be spontaneous)

2. Aldose reductase (methylglyoxal) (ALR2), EC 1.1.1.-
   H+ + Methylglyoxal + NADPH => Acetol cytosol + NADP+  (cytosol)
   Genes: KONNABIK_00007 or KONNABIK_01774 or KONNABIK_01785 or KONNABIK_02175 or KONNABIK_02458 or KONNABIK_04215 or KONNABIK_04266

3. D-Lactaldehyde:NAD+ 1-oxidoreductase (LALDO2x), EC 1.1.1.78, 1.1.1.79
   H+ + Methylglyoxal + NADH => D-Lactaldehyde + NAD+  (cytosol)
   Genes: KONNABIK_04160

4. Lactoylglutathione lyase (LGTHL), EC 4.4.1.5
   Reduced glutathione + Methylglyoxal => (R)-S-Lactoylglutathione  (cytosol)
   Genes: KONNABIK_00936 or KONNABIK_02575 or KONNABIK_04220

5. Hydroxyacylglutathione hydrolase (GLYOX), EC 3.1.2.6
   H2O + (R)-S-Lactoylglutathione => Reduced glutathione + H+ + D-Lactate  (cytosol)
   Genes: KONNABIK_04260

Genes: KONNABIK_00007, KONNABIK_01774, KONNABIK_01785, KONNABIK_02175, KONNABIK_02458, KONNABIK_04215, KONNABIK_04266, KONNABIK_04260, KONNABIK_04160, KONNABIK_00936, KONNABIK_02575, KONNABIK_04220, KONNABIK_03150